Porphyrin and chlorophyll metabolism in Sanguibacteroides justesenii == Gabonibacter massiliensis (metagenomic species pangenome msp_0950c)
Subsystem of Gut microbiome atlas model msp_0950c, a genome-scale metabolic model of Sanguibacteroides justesenii == Gabonibacter massiliensis (metagenomic species pangenome msp_0950c). It holds 26 reactions.
The model file names no subsystems; reactions are grouped by the subsystem or pathway that their identifiers have in BiGG, VMH, KEGG or MetaCyc, so a group may be only a fragment of its pathway.

- 2 5-Aminolevulinate → 2 H2O + H+ + Porphobilinogen in the cytosol. 5-Aminolevulinate hydro-lyase(adding 5-aminolevulinate and (EC 4.2.1.24), no gene assigned.
- H2O + 4 Porphobilinogen → 4 NH3 + Hydroxymethylbilane in the cytosol. Porphobilinogen ammonia-lyase (polymerizing) (EC 2.5.1.61, 4.3.1.8), no gene assigned.
- Hydroxymethylbilane ⇌ H2O + UroporphyrinogenIII in the cytosol. Hydroxymethylbilane hydro-lyase(cyclizing) (EC 4.2.1.75), no gene assigned.
- 2 S-Adenosyl-L-methionine + UroporphyrinogenIII ⇌ 2 S-Adenosyl-homocysteine + 2 H+ + Precorrin 2 in the cytosol. S-Adenosyl-L-methionine:uroporphyrin-III C-methyltransferase (EC 2.1.1.107), no gene assigned.
- 2 S-Adenosyl-L-methionine + Precorrin 6B ⇌ CO2 + 2 S-Adenosyl-homocysteine + 2 H+ + Precorrin 8 in the cytosol. S-Adenosyl-L-methionine:1-precorrin-6Y C5,15-methyltransferase (EC 2.1.1.132), no gene assigned.
- S-Adenosyl-L-methionine + Precorrin 3B ⇌ S-Adenosyl-homocysteine + 2 H+ + Precorrin 4 in the cytosol. S-Adenosyl-L-methionine:precorrin-3B C17-methyltransferase (EC 2.1.1.131), no gene assigned.
- S-Adenosyl-L-methionine + Precorrin 4 ⇌ S-Adenosyl-homocysteine + H+ + Precorrin 5 in the cytosol. S-adenosyl-L-methionine:precorrin-4 C11 methyltransferase (EC 2.1.1.133), no gene assigned.
- S-Adenosyl-L-methionine + Cobalt-precorrin 3 ⇌ S-Adenosyl-homocysteine + H+ + Cobalt-precorrin 4 in the cytosol. precorrin-3B C17-methyltransferase (EC 2.1.1.131), no gene assigned.
- S-Adenosyl-L-methionine + Cobalt-precorrin 4 ⇌ S-Adenosyl-homocysteine + Cobalt-precorrin 5 in the cytosol. cobalt-precorrin-4 methyltransferase (EC 2.1.1.133), no gene assigned.
- S-Adenosyl-homocysteine + H+ + Cobalt-precorrin 6 → S-Adenosyl-L-methionine + Cobalt-precorrin 5B in the cytosol. rxn07587 (EC 2.1.1.195), no gene assigned.
- H+ + Precorrin 8 ⇌ Hydrogenobyrinate in the cytosol. Precorrin 8X 11,12-methylmutase (EC 5.4.1.2), no gene assigned.
- O2 + 4 H+ + 4 Fe2+ → 2 H2O + 4 fe3 in the cytosol. Fe(II):oxygen oxidoreductase (EC 1.16.3.1), no gene assigned.
- Nicotinate ribonucleotide + Dimethylbenzimidazole ⇌ H+ + Niacin + alpha-Ribazole 5'-phosphate in the cytosol. Nicotinate-nucleotide:dimethylbenzimidazole (EC 2.4.2.21), no gene assigned.
- H2O + alpha-Ribazole 5'-phosphate → Phosphate + H+ + alpha-Ribazole in the cytosol. alpha-ribazole 5-phosphate phosphatase (EC 3.1.3.73), no gene assigned.
- alpha-Ribazole + Adenosylcobinamide-GDP ⇌ GMP + Calomide in the cytosol. Adenosylcobalamin 5'-phosphate synthase (EC 2.7.8.26), no gene assigned.
- ATP + Cbl ⇌ Calomide + Triphosphate in the cytosol. cob(I)alamin adenosyltransferase (EC 2.5.1.17), no gene assigned.
- Triphosphate + Adenosyl cobyrinate diamide → ATP + Cob(I)yrinate diamide in the cytosol. ATP:cob(I)yrinic acid-a,c-diamide Cobeta-adenosyltransferase (EC 2.5.1.17), no gene assigned.
- Triphosphate + Adenosyl cobinamide → ATP + Cobinamide in the cytosol. ATP:cobinamide Cobeta-adenosyltransferase (EC 2.5.1.17), no gene assigned.
- NADP + Precorrin 6B ⇌ NADPH + H+ + Precorrin 6A in the cytosol. precorrin-6Y:NADP+ oxidoreductase (EC 1.3.1.54), no gene assigned.
- 4 H2O + 4 ATP + 4 L-Glutamine + Adenosyl cobyrinate diamide ⇌ 4 ADP + 4 Phosphate + 4 L-Glutamate + 4 H+ + Adenosylcobyric acid in the cytosol. adenosylcobyric acid synthase (glutamine-hydrolysing) (EC 6.3.5.10), no gene assigned.
- ATP + L-Glutamate + H+ + tRNA-Glu → PPi + AMP + L-Glutamyl-tRNA-Glu in the cytosol. L-Glutamate:tRNA(Glu) ligase (AMP-forming) (EC 6.1.1.17, 6.1.1.24), no gene assigned.
- ATP + (R)-1-Aminopropan-2-yl phosphate + Adenosylcobyric acid ⇌ ADP + Phosphate + 2 H+ + Adenosyl cobinamide phosphate in the cytosol. adenosylcobyric acid:(R)-1-aminopropan-2-yl phosphate ligase (EC 6.3.1.10), no gene assigned.
- Cobalt-precorrin 2 → 2 H+ + Co2+ + Sirohydrochlorin in the cytosol. sirohydrochlorin cobalt-lyase (EC 4.99.1.3), no gene assigned.
- NADPH + H+ + Cobalt-precorrin 6 ⇌ NADP + Cobalt-precorrin 6B in the cytosol. precorrin-6A reductase (EC 1.3.1.54), no gene assigned.
- H+ + L-Threonine phosphate → CO2 + (R)-1-Aminopropan-2-yl phosphate in the cytosol. L-threonine-O-3-phosphate carboxy-lyase (EC 4.1.1.81), no gene assigned.
- ADP + Phosphate + H+ + Adenosyl cobinamide → ATP + 1-Aminopropan-2-ol + Adenosylcobyric acid in the cytosol. adenosylcobyric acid:(R)-1-aminopropan-2-ol ligase (ADP-forming) (EC 6.3.1.10), no gene assigned.